Path2Models BMID000000142555: Selenocompound metabolism
Organism: Helicobacter pylori PeCan18
5 reactions and 5 genes.
The model assigns no subsystems; reactions are grouped by the KEGG pathway of their KEGG reaction, so a group may be only a fragment of its pathway. Arrows are two-way because the pipeline did not curate directions.

1. Hydrogen selenide:NADP+ oxidoreductase, EC 1.8.1.2, 1.8.1.9
   2 H(+) + 3 H2O + 3 NADP(+) + hydrogen selenide ⇌ 5 H(+) + selenous acid + 3 NADPH  (intracellular)
   Genes: HPPC18_04075 or HPPC18_05790
   KEGG R03596

2. Selenomethionine:tRNAMet ligase (AMP-forming), EC 6.1.1.10
   diphosphate(3-) + AMP + Sem-tRNA(Met) ⇌ L-selenomethionine + ATP + tRNA(Met)  (intracellular)
   Genes: HPPC18_05130
   KEGG R04773

3. selenophosphate:L-seryl-tRNASec selenium transferase, EC 2.9.1.1
   H(+) + phosphate + L-selenocysteinyl-tRNA(Sec) ⇌ selenophosphate + L-seryl-tRNA(Sec)  (intracellular)
   Genes: HPPC18_07035
   KEGG R08219

4. Selenocystathionine L-homocysteine-lyase (deaminating), EC 4.4.1.8
   2 H(+) + NH4(+) + pyruvate + selenohomocysteine ⇌ 2 H(+) + L-selenocystathionine + H2O  (intracellular)
   Genes: HPPC18_00550
   KEGG R04941

5. methaneselenol:NADP+ oxidoreductase, EC 1.8.1.9
   2 H2O + 2 NADP(+) + methylselenol ⇌ 2 H(+) + Methylselenic acid + 2 NADPH  (intracellular)
   Genes: HPPC18_04075 or HPPC18_05790
   KEGG R09372